Exopolysaccharide biosynthesis - Chryseobacterium sp. JV274
KEGG pathway chrj00543
Organism: Chryseobacterium sp. JV274 (Prokaryotes > Bacteria > Bacteroidota > Chryseobacterium)
Derived from the reference map by orthology, which does not show that the pathway is active here.
Class: Metabolism > Glycan biosynthesis and metabolism

Genes:
CHRYMOREF3P_2528: Undecaprenyl-phosphate N-acetylglucosaminyl 1-phosphate transferase [K02851; EC 2.7.8.33, 2.7.8.35]
CHRYMOREF3P_0530: Serine acetyltransferase [K00640; EC 2.3.1.30]
CHRYMOREF3P_3220: Serine acetyltransferase [K00640; EC 2.3.1.30]
